Pathway: Protein export - Escherichia coli O55:H7 RM12579 (EPEC)
KEGG pathway elr03060
Organism: Escherichia coli O55:H7 RM12579 (EPEC) (Prokaryotes > Bacteria > Enterobacteria > Escherichia)
Derived from the reference map by orthology, which does not show that the pathway is active here.
Only part of this genome's gene assignments is listed here.
Class: Genetic Information Processing > Folding, sorting and degradation

[Genes]
- ECO55CA74_00485: preprotein translocase subunit SecA [K03070; EC 7.4.2.8]
- ECO55CA74_20840: preprotein translocase subunit SecB [K03071]
- secD (ECO55CA74_02500): preprotein translocase subunit SecD [K03072]
- secE (ECO55CA74_22960): preprotein translocase subunit SecE [K03073]
- secF (ECO55CA74_02505): preprotein translocase subunit SecF [K03074]
- secG (ECO55CA74_18600): preprotein translocase subunit SecG [K03075]
- secY (ECO55CA74_19170): preprotein translocase subunit SecY [K03076]
- ECO55CA74_15335: signal peptidase I [K03100; EC 3.4.21.89]
- lspA (ECO55CA74_00135): lipoprotein signal peptidase [K03101; EC 3.4.23.36]
- ECO55CA74_15525: signal recognition particle protein [K03106; EC 3.6.5.4]
- ECO55CA74_19915: signal recognition particle-docking protein FtsY [K03110]
- tatA (ECO55CA74_22225): twin arginine translocase protein A [K03116]
- ECO55CA74_22230: sec-independent translocase [K03117]
- ECO55CA74_22235: twin-arginine protein translocation system subunit TatC [K03118]
- yajC (ECO55CA74_02495): preprotein translocase subunit YajC [K03210]
- ECO55CA74_21590: membrane protein insertase [K03217]
- tatE (ECO55CA74_03875): twin arginine translocase protein E [K03425]
- ECO55CA74_00480: SecA regulator SecM [K13301]
